SRR9220300.asm1 (Gibbons-Lab/2021_microbiome_course_data): Glyoxylate and dicarboxylate metabolism
Organism: an organism or community that the file does not name
4 reactions and 4 genes.
The model file names no subsystems; reactions are grouped by the subsystem or pathway that their identifiers have in BiGG, VMH, KEGG or MetaCyc, so a group may be only a fragment of its pathway.

reaction | equation | compartment | EC | gene rule | PMID
2-dehydro-3-deoxy-phosphogluconate aldolase | 4 Hydroxy 2 oxoglutarate <=> Glyoxylate + Pyruvate | cytosol | 4.1.3.16, 4.1.3.42 | - | -
Glyoxylate oxidase | Glyoxylate + H2O + NAD+ => 2 H+ + NADH + Oxalate | cytosol | - | k141_54_17 or k141_73_131 | -
Serine-glyoxilate aminotransferase | Glyoxylate + L-Serine <=> Glycine + Hydroxypyruvate | cytosol | 2.6.1.45 | - | -
(3R)-3-Hydroxybutanoyl-CoA hydro-lyase | (R)-3-Hydroxybutyryl-CoA <=> Crotonoyl-CoA + H2O | cytosol | 4.2.1.55 | k141_72_131 or k141_72_132 | -

Genes: k141_54_17, k141_73_131, k141_72_131, k141_72_132